model_project_jg_please_work (BioSystemsUM/biomeneco): Carbon fixation in photosynthetic organisms
Organism: an organism or community that the file does not name
17 reactions and 16 genes.

- D-Fructose 1,6-bisphosphate + H2O ⇌ Orthophosphate + H+ + D-Fructose 6-phosphate in the inlasmic. D-Fructose 1,6-bisphosphate + H2O <=> D-Fructose 6-phosphate + Orthophosphate (EC 3.1.3.11), encoded by WP_010872613.1 or WP_010873039.1.
- D-Glyceraldehyde 3-phosphate + D-Fructose 6-phosphate ⇌ D-Erythrose 4-phosphate + D-Xylulose 5-phosphate + H+ in the inlasmic. D-Fructose 6-phosphate + D-Glyceraldehyde 3-phosphate <=> D-Erythrose 4-phosphate + D-Xylulose 5-phosphate (EC 2.2.1.1), encoded by WP_010871940.1.
- D-Glyceraldehyde 3-phosphate + Sedoheptulose 7-phosphate ⇌ D-Ribose 5-phosphate + D-Xylulose 5-phosphate in the inlasmic. Sedoheptulose 7-phosphate + D-Glyceraldehyde 3-phosphate <=> D-Ribose 5-phosphate + D-Xylulose 5-phosphate (EC 2.2.1.1), encoded by WP_010871940.1.
- D-Ribose 5-phosphate ⇌ D-Ribulose 5-phosphate in the inlasmic. D-Ribose 5-phosphate <=> D-Ribulose 5-phosphate (EC 5.3.1.6), encoded by WP_010873640.1.
- D-Ribulose 5-phosphate + ATP ⇌ D-Ribulose 1,5-bisphosphate + ADP + H+ in the inlasmic. ATP + D-Ribulose 5-phosphate <=> ADP + D-Ribulose 1,5-bisphosphate (EC 2.7.1.19), encoded by WP_010873078.1.
- D-Ribulose 1,5-bisphosphate + CO2 + H2O ⇌ 2 3-Phospho-D-glycerate + H+ in the inlasmic. D-Ribulose 1,5-bisphosphate + CO2 + H2O <=> 2 3-Phospho-D-glycerate (EC 4.1.1.39), encoded by WP_010873418.1.
- ATP + 3-Phospho-D-glycerate ⇌ 3-Phospho-D-glyceroyl phosphate + ADP in the inlasmic. ATP + 3-Phospho-D-glycerate <=> ADP + 3-Phospho-D-glyceroyl phosphate (EC 2.7.2.3), encoded by WP_010873144.1.
- D-Glyceraldehyde 3-phosphate + Orthophosphate + NAD+ ⇌ 3-Phospho-D-glyceroyl phosphate + NADH + H+ in the inlasmic. D-Glyceraldehyde 3-phosphate + Orthophosphate + NAD+ <=> 3-Phospho-D-glyceroyl phosphate + NADH + H+ (EC 1.2.1.12, 1.2.1.59), encoded by WP_014407094.1 or WP_010874115.1.
- D-Glyceraldehyde 3-phosphate + NADP+ + Orthophosphate ⇌ 3-Phospho-D-glyceroyl phosphate + NADPH + H+ in the inlasmic. D-Glyceraldehyde 3-phosphate + Orthophosphate + NADP+ <=> 3-Phospho-D-glyceroyl phosphate + NADPH + H+ (EC 1.2.1.13, 1.2.1.59), encoded by WP_010874115.1.
- D-Ribulose 5-phosphate ⇌ D-Xylulose 5-phosphate in the inlasmic. D-Ribulose 5-phosphate <=> D-Xylulose 5-phosphate (EC 5.1.3.1), encoded by WP_010872762.1.
- Sedoheptulose 1,7-bisphosphate ⇌ D-Erythrose 4-phosphate + Glycerone phosphate in the inlasmic. Sedoheptulose 1,7-bisphosphate <=> Glycerone phosphate + D-Erythrose 4-phosphate (EC 4.1.2.13), encoded by WP_010873412.1 or WP_010873024.1.
- D-Glyceraldehyde 3-phosphate ⇌ Glycerone phosphate in the inlasmic. D-Glyceraldehyde 3-phosphate <=> Glycerone phosphate (EC 5.3.1.1), encoded by WP_010873374.1.
- D-Fructose 1,6-bisphosphate ⇌ D-Glyceraldehyde 3-phosphate + Glycerone phosphate + H+ in the inlasmic. D-Fructose 1,6-bisphosphate <=> Glycerone phosphate + D-Glyceraldehyde 3-phosphate (EC 4.1.2.13), encoded by WP_010873412.1 or WP_010873024.1.
- (S)-Malate + NAD+ ⇌ CO2 + NADH + Pyruvate + H+ in the inlasmic. (S)-Malate + NAD+ <=> Pyruvate + CO2 + NADH + H+ (EC 1.1.1.38, 1.1.1.39), encoded by WP_010871291.1.
- Sedoheptulose 1,7-bisphosphate + H2O → Sedoheptulose 7-phosphate + Orthophosphate in the inlasmic. Sedoheptulose 1,7-bisphosphate + H2O => Sedoheptulose 7-phosphate + Orthophosphate (EC 3.1.3.11, 3.1.3.37), encoded by WP_010872613.1 or WP_010873039.1 or WP_010872613.1.
- L-Aspartate + 2-Oxoglutarate ⇌ Oxaloacetate + L-Glutamate in the inlasmic. L-Aspartate + 2-Oxoglutarate <=> Oxaloacetate + L-Glutamate (EC 2.6.1.1), encoded by WP_010873487.1.
- Orthophosphate + Oxaloacetate ⇌ Phosphoenolpyruvate + CO2 + H2O + H+ in the inlasmic. Orthophosphate + Oxaloacetate <=> H2O + Phosphoenolpyruvate + CO2 (EC 4.1.1.31), encoded by WP_010873013.1.

Genes: WP_010873078.1, WP_010873144.1, WP_010871940.1, WP_014407094.1, WP_010874115.1, WP_010873418.1, WP_010873640.1, WP_010873013.1, WP_010872762.1, WP_010873374.1, WP_010872613.1, WP_010873039.1, WP_010873412.1, WP_010873024.1, WP_010871291.1, WP_010873487.1